One subsystem of Gut microbiome atlas model msp_1631, a genome-scale metabolic model of Oxalobacter formigenes 2 (metagenomic species pangenome msp_1631): 17 reactions.
The model file names no subsystems; reactions are grouped by the subsystem or pathway that their identifiers have in BiGG, VMH, KEGG or MetaCyc, so a group may be only a fragment of its pathway.

reaction | equation | compartment | EC | gene rule | PMID
L-Cysteine L-homocysteine-lyase (deaminating) | H2O + L-Cysteine => NH3 + Pyruvate + H2S | cytosol | 4.1.99.1, 4.4.1.1, 4.4.1.8 | - | -
L-Cystine Lysteine-lyase (deaminating) | H2O + L-Cystine <=> NH3 + Pyruvate + Thiocysteine | cytosol | 4.4.1.1, 4.4.1.8 | - | -
O-Acetyl-L-homoserine acetate-lyase (adding methanethiol) | H2S + O-Acetyl-L-homoserine => Acetate + H+ + Homocysteine | cytosol | 2.5.1.49, 4.2.99.8, 4.2.99.10 | - | -
S-Adenosyl-L-homocysteine hydrolase | Adenosine + Homocysteine => H2O + S-Adenosyl-homocysteine | cytosol | 3.3.1.1 | - | -
S-Adenosyl-L-homocysteine homocysteinylribohydrolase | H2O + S-Adenosyl-homocysteine <=> Adenine + S-Ribosylhomocysteine | cytosol | 3.2.2.9 | - | -
5-Methyltetrahydrofolate:L-homocysteine S-methyltransferase | 5-Methyltetrahydrofolate + Homocysteine => L-Methionine + Tetrahydrofolate | cytosol | 2.1.1.13, 2.1.1.14 | - | -
ATP:L-methione S-adenosyltransferase | H2O + ATP + L-Methionine <=> Phosphate + PPi + S-Adenosyl-L-methionine | cytosol | 2.5.1.6 | - | -
S-Adenosyl-L-methionine:DNA (cytosine-5-)-methyltransferase | S-Adenosyl-L-methionine + DNA cytosine => S-Adenosyl-homocysteine + H+ + DNA 5-methylcytosine | cytosol | 2.1.1.37 | - | -
2-keto-4-methylthiobutyrate transamination | L-Glutamate + 4-methylthio 2-oxobutyrate <=> 2-Oxoglutarate + L-Methionine | cytosol | 2.6.1.5, 2.6.1.57 | - | -
5-Methyltetrahydropteroyltri-L-glutamate:L-homocysteine | 5-Methyltetrahydropteroyltri-L-glutamate + Homocysteine => L-Methionine + Tetrahydropteroyltri-L-glutamate | cytosol | 2.1.1.14 | - | -
L-Cysteine:oxygen oxidoreductase | O2 + L-Cysteine => H+ + 3-Sulfinoalanine | cytosol | 1.13.11.20 | - | -
Acetyl-CoA:L-homoserine O-acetyltransferase | Acetyl-CoA + L-Homoserine => CoA + O-Acetyl-L-homoserine | cytosol | 2.3.1.31 | - | -
O-Acetyl-L-homoserine acetate-lyase (adding methanethiol) | H2S2O3 + O-Acetyl-L-homoserine + trdrd => Acetate + Sulfite + Homocysteine + trdox | cytosol | 2.5.1.49 | - | -
Succinyl-CoA:L-homoserine O-succinyltransferase | Succinyl-CoA + L-Homoserine => CoA + O-Succinyl-L-homoserine | cytosol | 2.3.1.46 | - | -
S-Adenosylmethioninamine:putrescine 3-aminopropyltransferase | Putrescine + S-Adenosylmethioninamine => H+ + 5-Methylthioadenosine + Spermidine | cytosol | 2.5.1.16 | - | -
S-Adenosylmethioninamine:putrescine 3-aminopropyltransferase | Spermidine + S-Adenosylmethioninamine => H+ + 5-Methylthioadenosine + Spermine | cytosol | 2.5.1.16, 2.5.1.22 | - | -
L-cysteate bisulfite-lyase (deaminating) | H2O + L-Cysteate => NH3 + Pyruvate + Sulfite | cytosol | 4.4.1.25 | - | -

Subsystem: Cysteine and methionine metabolism